One subsystem of Holdemania_filiformis_VPI_J1_31B_1_DSM_12042 (opencobra/cobratoolbox), a genome-scale metabolic model of Holdemania filiformis: 19 reactions and 16 genes.

reaction | equation | compartment | EC | gene rule | PMID
1,4-beta-D-Glucan glucohydrolase | H2O + cellobiose => 2 D-glucose | cytosol | 3.2.1.21, 3.2.1.74 | 545696.5.peg.1030 or 545696.5.peg.709 or (545696.5.peg.976 and 545696.5.peg.977 and 545696.5.peg.978) or (545696.5.peg.991 and 545696.5.peg.992) | -
beta-glucosidase (methyl-alpha-D-glucoside) | H2O + alpha-Methyl-D-glucoside <=> D-glucose + methanol | cytosol | - | 545696.5.peg.1030 or 545696.5.peg.709 or (545696.5.peg.976 and 545696.5.peg.977 and 545696.5.peg.978) or (545696.5.peg.991 and 545696.5.peg.992) | -
beta-glucosidase | H2O + beta-Methylglucoside <=> D-glucose + methanol | cytosol | - | 545696.5.peg.1030 or 545696.5.peg.709 or (545696.5.peg.976 and 545696.5.peg.977 and 545696.5.peg.978) or (545696.5.peg.991 and 545696.5.peg.992) | -
1,4-beta-D-Glucan glucohydrolase, reversible | H2O + cellobiose <=> 2 beta D-glucose | cytosol | - | 545696.5.peg.1030 or 545696.5.peg.709 or (545696.5.peg.976 and 545696.5.peg.977 and 545696.5.peg.978) or (545696.5.peg.991 and 545696.5.peg.992) | -
Maltodextrin glucosidase (dextrin) | 5 H2O + Dextrin => 6 D-glucose | cytosol | - | 545696.5.peg.3379 | -
beta-fructofuranosidase | H2O + Sucrose 6-phosphate => D-Glucose 6-phosphate + D-Fructose | cytosol | 3.2.1.26 | 545696.5.peg.3195 | -
Isomaltose 6-alpha-D-glucanohydrolase | H2O + Isomaltose, Brachiose => 2 D-glucose | cytosol | - | 545696.5.peg.3379 | -
maltose-6-phosphate hydrolase | H2O + Maltose 6-phosphate => D-Glucose 6-phosphate + D-glucose | cytosol | - | 545696.5.peg.2164 or 545696.5.peg.3246 | -
Maltodextrin glucosidase (maltoheptaose) | H2O + maltoheptaose => D-glucose + Maltohexaose | cytosol | 3.2.1.20 | 545696.5.peg.3379 | -
Maltodextrin glucosidase (maltohexaose) | H2O + Maltohexaose => D-glucose + maltopentaose | cytosol | 3.2.1.20 | 545696.5.peg.3379 | -
Maltodextrin glucosidase (maltopentaose) | H2O + maltopentaose => D-glucose + Maltotetraose | cytosol | 3.2.1.20, 3.2.1.74 | 545696.5.peg.3379 | -
Maltodextrin glucosidase (maltotetraose) | H2O + Maltotetraose => D-glucose + maltotriose | cytosol | - | 545696.5.peg.3379 | -
Maltodextrin glucosidase (maltotriose) | H2O + maltotriose => D-glucose + Maltose | cytosol | 3.2.1.20 | 545696.5.peg.3379 | -
alpha-glucosidase | H2O + Maltose => 2 D-glucose | cytosol | 3.2.1.20 | 545696.5.peg.3379 | -
maltose O-acetyltransferase | Acetyl-CoA + Maltose <=> CoA + Acetyl-maltose | cytosol | 2.3.1.79 | 545696.5.peg.1853 | -
maltose trehalose isomerase | Trehalose <=> Maltose | cytosol | 5.4.99.16 | 545696.5.peg.445 | -
Glucose-1-phosphate cytidylyltransferase (EC 2.7.7.33) | H+ + CTP + D-Glucose 1-phosphate <=> Diphosphate + CDPglucose | cytosol | - | 545696.5.peg.2296 | -
Glycogen phosphorylase | H+ + phosphate + Glycogen <=> D-Glucose 1-phosphate + glycogen(n-1) | cytosol | - | 545696.5.peg.245 | -
Glycogen synthase ADPGlc | glycogen(n-1) + ADP alpha-D-glucoside(2-) <=> ADP + Glycogen | cytosol | - | 545696.5.peg.261 | -

Subsystem: Starch and sucrose metabolism